One subsystem of iRJ1321_auto (pwendering/respiration_modelling), a genome-scale metabolic model of an organism or community that the file does not name: 7 reactions and 34 genes.

1. carboxylesterase, EC 3.1.1.1
   H2O + Retinyl palmitate <-> H+ + Hexadecanoic acid + Retinol  (cytoplasm)
   Genes: (Naga_100033g26) or (Naga_100247g4) or (Naga_100008g128) or (Naga_101744g1) or (Naga_100019g38) or (Naga_100041g29) or (Naga_100233g6) or (Naga_100331g4) or (Naga_100065g28) or (Naga_100598g1) or (Naga_102309g1) or (Naga_100140g1) or (Naga_100016g85) or (Naga_100007g17) or (Naga_100003g118)

2. all-trans-retinol dehydrogenase (nad+), EC 1.1.1.105
   NAD+ + Retinol <-> H+ + Reduced nicotinamide adenine dinucleotide + Retinal  (cytoplasm)
   Genes: (Naga_100159g6) or (Naga_100431g4) or (Naga_100218g8) or (Naga_100229g6) or (Naga_100334g1) or (Naga_100105g17) or (Naga_100135g12) or (Naga_101215g1) or (Naga_101394g1) or (Naga_100002g151) or (Naga_100556g1)

3. retinal dehydrogenase, EC 1.2.1.36
   H2O + NAD+ + Retinal <-> 2 H+ + Reduced nicotinamide adenine dinucleotide + Retinoate  (cytoplasm)
   Genes: (Naga_100048g7) or (Naga_102301g1) or (Naga_100963g2) or (Naga_100154g13) or (Naga_101241g2)

4. nadp-retinol dehydrogenase, EC 1.1.1.300
   NADP+ + Retinol <-> H+ + Reduced nicotinamide adenine dinucleotide phosphate + Retinal  (chloroplast)
   Genes: Naga_100237g3

5. all-trans-retinol 13,14-reductase, EC 1.3.99.23
   H+ + Reduced nicotinamide adenine dinucleotide phosphate + Retinol -> NADP+ + 13,14-Dihydroretinol  (chloroplast)
   Genes: Naga_100123g5

6. retinal dehydrogenase, EC 1.2.1.36
   H2O + NAD+ + Retinal <-> 2 H+ + Reduced nicotinamide adenine dinucleotide + Retinoate  (chloroplast)
   Genes: (Naga_100048g7) or (Naga_102301g1) or (Naga_100963g2) or (Naga_100154g13) or (Naga_101241g2)

7. beta-carotene 15,15'-monooxygenase, EC 1.14.99.36
   Oxygen + beta-Carotene -> 2 Retinal  (chloroplast)
   Genes: Naga_100022g32

Subsystem: Metabolism of cofactors and vitamins: Retinol metabolism